auto (LikeScience/finding-community-objective-functions): Glyoxylate and dicarboxylate metabolism
Organism: an organism or community that the file does not name
6 reactions and 6 genes.
The model file names no subsystems; reactions are grouped by the subsystem or pathway that their identifiers have in BiGG, VMH, KEGG or MetaCyc, so a group may be only a fragment of its pathway.

reaction | equation | compartment | EC | gene rule | PMID
rxn00328: 4-Hydroxy-2-oxoglutarate glyoxylate-lyase | 4-Hydroxy-2-oxoglutarate ⇌ Pyruvate + Glyoxalate | cytosol | 4.1.3.16, 4.1.3.42 | (CAETHG_RS15975 or CAETHG_RS16910) and (CAETHG_RS15975 or CAETHG_RS16910) | -
rxn00010: Glyoxylate carboxy-lyase (dimerizing) | H+ + 2 Glyoxalate → CO2 + Tartronate semialdehyde | cytosol | 4.1.1.47 | - | -
rxn01280: (R)-Glycerate:NAD+ oxidoreductase | NAD + Glycerate ⇌ H+ + NADH + Tartronate semialdehyde | cytosol | 1.1.1.60 | CAETHG_RS10710 | -
rxn01281: (R)-Glycerate:NADP+ oxidoreductase | H+ + NADPH + Tartronate semialdehyde → NADP + Glycerate | cytosol | 1.1.1.60 | CAETHG_RS10710 | -
rxn00245: (R,R)-Tartrate hydro-lyase | Tartrate → H2O + Oxaloacetate | cytosol | 4.2.1.32 | CAETHG_RS09215 or CAETHG_RS09220 | -
rxn00980: 2-Phosphoglycolate phosphohydrolase | H2O + 2-Phosphoglycolate → H+ + Phosphate + Glycolate | cytosol | 3.1.3.18 | CAETHG_RS12275 | -